Amino acids and related molecules in an organism or community that the file does not name
Subsystem of SRR9275404.asm1 (Gibbons-Lab/2021_microbiome_course_data), a genome-scale metabolic model of an organism or community that the file does not name. It holds 17 reactions and 11 genes.
The model file names no subsystems; reactions are grouped by the subsystem or pathway that their identifiers have in BiGG, VMH, KEGG or MetaCyc, so a group may be only a fragment of its pathway.

1. Tetrahydrodipicolinate acetyltransferase, EC 2.3.1.-, 2.3.1.89
   Acetyl-CoA + H2O + 2,3,4,5-Tetrahydrodipicolinate <-> N Acetyl L 2 amino 6 oxopimelate + CoA  (cytosol)

2. Acetyl L L diaminopimelate aminotransferase
   N Acetyl L 2 amino 6 oxopimelate + L-Glutamate -> N6 Acetyl LL 2 6 diaminopimelate + 2-Oxoglutarate  (cytosol)
   Genes: k141_122_36

3. N6 acetyl LL 2 6 diaminoheptanedioate amidohydrolase
   N6 Acetyl LL 2 6 diaminopimelate + H2O <-> LL-2,6-Diaminoheptanedioate + Acetate  (cytosol)

4. Histidinol phosphate transaminase, EC 2.6.1.9
   L-Glutamate + 3-(Imidazol-4-yl)-2-oxopropyl phosphate <-> 2-Oxoglutarate + L-Histidinol phosphate  (cytosol)
   Genes: k141_98_23

5. Ornithine transaminase, EC 2.6.1.13
   2-Oxoglutarate + L Ornithine -> L-Glutamate 5-semialdehyde + L-Glutamate  (cytosol)
   Genes: k141_78_137

6. Ornithine transacetylase, EC 2.3.1.35
   N2-Acetyl-L-ornithine + L-Glutamate <-> N-Acetyl-L-glutamate + L Ornithine  (cytosol)

7. Dihydroxy acid dehydratase  2 3 dihydroxy 3 methylpentanoate
   (R)-2,3-Dihydroxy-3-methylpentanoate -> R 2 Oxo 3 methylpentanoate + H2O  (cytosol)
   Genes: k141_138_93

8. Isoleucine dehydrogenase, EC 1.4.1.20, 1.4.1.9
   H2O + L-Isoleucine + NAD+ <-> R 2 Oxo 3 methylpentanoate + H+ + NADH + Ammonium  (cytosol)

9. Imidazole glycerol 3 phosphate synthase, EC 2.4.2.-, 4.1.3.-
   L-Glutamine + 5-[(5-phospho-1-deoxyribulos-1-ylamino)methylideneamino]-1-(5-phosphoribosyl)imidazole-4-carboxamide -> 5-Amino-1-(5-Phospho-D-ribosyl)imidazole-4-carboxamide + D-erythro-1-(Imidazol-4-yl)glycerol 3-phosphate + L-Glutamate + H+  (cytosol)
   Genes: k141_99_10 or (k141_99_10 and k141_99_8)

10. Imidazoleglycerol phosphate dehydratase, EC 4.2.1.19
   D-erythro-1-(Imidazol-4-yl)glycerol 3-phosphate -> H2O + 3-(Imidazol-4-yl)-2-oxopropyl phosphate  (cytosol)
   Genes: k141_98_24

11. Imidazolonepropionase, EC 3.5.2.7
   4-Imidazolone-5-propanoate + H2O -> N-Formimidoyl-L-glutamate  (cytosol)
   Genes: k141_55_72

12. L methionine R oxide reductase  trdrd
   L methionine R oxide + Reduced thioredoxin -> H2O + L-Methionine + Oxidized thioredoxin  (cytosol)

13. L methionine S oxide reductase  trdrd, EC 1.8.4.13, 1.8.4.14
   L Methionine S oxide + Reduced thioredoxin -> H2O + L-Methionine + Oxidized thioredoxin  (cytosol)

14. Phosphoribosyl AMP cyclohydrolase, EC 3.5.4.19
   H2O + 1-(5-Phosphoribosyl)-AMP -> 1-(5-Phosphoribosyl)-5-[(5-phosphoribosylamino)methylideneamino]imidazole-4-carboxamide  (cytosol)
   Genes: k141_99_11

15. Sulfinoalanine decarboxylase, EC 4.1.1.15, 4.1.1.29
   L-Cysteate + H+ -> CO2 + Taurine  (cytosol)

16. Tryptophanase  L cysteine, EC 4.4.1.1, 4.4.1.28, 4.4.1.8
   L-Cysteine + H2O -> Hydrogen sulfide + Ammonium + Pyruvate  (cytosol)
   Genes: k141_137_19

17. 2 keto 4 methylthiobutyrate transamination
   2-keto-4-methylthiobutyrate + L-Aspartate -> L-Methionine + Oxaloacetate  (cytosol)
   Genes: k141_0_49

Genes: k141_122_36, k141_138_93, k141_98_23, k141_99_10, k141_99_8, k141_98_24, k141_55_72, k141_78_137, k141_99_11, k141_137_19, k141_0_49